One subsystem of Escherichia_7 (cgj-tang/MAMBO_MCMC_run), a genome-scale metabolic model of Escherichia coli B088: 19 reactions and 18 genes.
The model file names no subsystems; reactions are grouped by the subsystem or pathway that their identifiers have in BiGG, VMH, KEGG or MetaCyc, so a group may be only a fragment of its pathway.

1. acetyl CoA L serine O acetyltransferase, EC 2.3.1.30
   Acetyl-CoA + L-Serine -> CoA + O-Acetyl-L-serine  (cytosol_0)
   Genes: fig|550672.3.peg.3677

2. O3 acetyl L serine hydrogen sulfide 2 amino 2 carboxyethyltransferase, EC 2.5.1.47, 2.5.1.65
   H2S + O-Acetyl-L-serine -> Acetate + L-Cysteine  (cytosol_0)
   Genes: (fig|550672.3.peg.2141) or (fig|550672.3.peg.2147)

3. O-Acetyl-L-homoserine succinate-lyase (adding cysteine), EC 2.5.1.48
   L-Cysteine + O-Acetyl-L-homoserine <-> Acetate + H+ + Cystathionine  (cytosol_0)
   Genes: fig|550672.3.peg.4022

4. L Cysteine hydrogen sulfide lyase deaminating pyruvate forming, EC 4.1.99.1, 4.4.1.1, 4.4.1.28
   H2O + L-Cysteine -> NH3 + Pyruvate + H+ + H2S  (cytosol_0)
   Genes: fig|550672.3.peg.3256

5. 3-Mercaptopyruvate:cyanide sulfurtransferase, EC 2.8.1.2
   Sulfite + Mercaptopyruvate <-> Pyruvate + H2S2O3  (cytosol_0)
   Genes: fig|550672.3.peg.1012

6. 3-sulfolactate bisulfite-lyase, EC 4.4.1.24
   3-Sulfolactate <-> Pyruvate + Sulfite  (cytosol_0)
   Genes: fig|550672.3.peg.2492

7. 5 Methyltetrahydropteroyltri L glutamate L homocysteine S methyltransferase, EC 2.1.1.14
   Homocysteine + 5-Methyltetrahydropteroyltri-L-glutamate <-> L-Methionine + Tetrahydropteroyltri-L-glutamate  (cytosol_0)
   Genes: fig|550672.3.peg.3904

8. ATP L methionine S adenosyltransferase, EC 2.5.1.6
   H2O + ATP + L-Methionine -> Phosphate + PPi + S-Adenosyl-L-methionine + H+  (cytosol_0)
   Genes: fig|550672.3.peg.3172

9. S adenosyl L methionine carboxy lyase 5 deoxy 5 adenosyl3 aminopropylmethylsulfonium forming, EC 4.1.1.50
   S-Adenosyl-L-methionine + H+ -> CO2 + S-Adenosylmethioninamine  (cytosol_0)
   Genes: fig|550672.3.peg.4391

10. S-Adenosylmethioninamine:putrescine 3-aminopropyltransferase, EC 2.5.1.16
   Putrescine + S-Adenosylmethioninamine -> H+ + 5-Methylthioadenosine + Spermidine  (cytosol_0)
   Genes: fig|550672.3.peg.4392

11. Methylthioadenosine methylthioribohydrolase, EC 3.2.2.16, 3.2.2.9
   H2O + 5-Methylthioadenosine <-> Adenine + 5-Methylthio-D-ribose  (cytosol_0)
   Genes: (fig|550672.3.peg.4431) and (fig|550672.3.peg.4431)

12. S-Adenosyl-L-homocysteine homocysteinylribohydrolase, EC 3.2.2.9
   H2O + S-Adenosyl-homocysteine <-> Adenine + S-Ribosylhomocysteine  (cytosol_0)
   Genes: (fig|550672.3.peg.4431) and (fig|550672.3.peg.4431)

13. L-methionine:oxidized-thioredoxin S-oxidoreductase, EC 1.8.4.13, 1.8.4.14
   H2O + L-Methionine + trdox <-> L-Methionine S-oxide + trdrd  (cytosol_0)
   Genes: fig|550672.3.peg.4572

14. 2-keto-4-methylthiobutyrate transamination, EC 2.6.1.5, 2.6.1.57
   L-Glutamate + 4-methylthio 2-oxobutyrate <-> 2-Oxoglutarate + L-Methionine  (cytosol_0)
   Genes: fig|550672.3.peg.171

15. L methionine methanethiol lyase deaminating2 oxobutanoate forming, EC 4.4.1.11
   H2O + L-Methionine <-> NH3 + 2-Oxobutyrate + MTTL  (cytosol_0)
   Genes: fig|550672.3.peg.1661

16. 5-Methyltetrahydrofolate:L-homocysteine S-methyltransferase, EC 2.1.1.13
   Homocysteine + 5-Methyltetrahydrofolate <-> L-Methionine + Tetrahydrofolate  (cytosol_0)
   Genes: fig|550672.3.peg.4093

17. 3-Mercaptolactate:NAD+ oxidoreductase, EC 1.1.1.27
   NAD + 3-Mercaptolactate <-> NADH + H+ + Mercaptopyruvate  (cytosol_0)
   Genes: fig|550672.3.peg.3675

18. Succinyl-CoA:L-homoserine O-succinyltransferase, EC 2.3.1.46
   Succinyl-CoA + L-Homoserine -> CoA + O-Succinyl-L-homoserine  (cytosol_0)
   Genes: fig|550672.3.peg.4085

19. O Succinyl L homoserine succinate lyase deaminating 2 oxobutanoate forming, EC 2.5.1.48, 4.3.1.-
   H2O + O-Succinyl-L-homoserine -> NH3 + Succinate + H+ + 2-Oxobutyrate  (cytosol_0)
   Genes: fig|550672.3.peg.4022

Genes: fig|550672.3.peg.3677, fig|550672.3.peg.4431, fig|550672.3.peg.2141, fig|550672.3.peg.2147, fig|550672.3.peg.3904, fig|550672.3.peg.3256, fig|550672.3.peg.3172, fig|550672.3.peg.4022, fig|550672.3.peg.1012, fig|550672.3.peg.4572, fig|550672.3.peg.3675, fig|550672.3.peg.2492, fig|550672.3.peg.171, fig|550672.3.peg.1661, fig|550672.3.peg.4093, fig|550672.3.peg.4392, fig|550672.3.peg.4085, fig|550672.3.peg.4391

Subsystem: Cysteine and methionine metabolism